alpha-Linolenic acid metabolism in Roseburia sp. CAG:100 / Lachnospiraceae bacterium CIM:MAG 54 (metagenomic species pangenome msp_0074)
Subsystem of Gut microbiome atlas model msp_0074, a genome-scale metabolic model of Roseburia sp. CAG:100 / Lachnospiraceae bacterium CIM:MAG 54 (metagenomic species pangenome msp_0074). It holds 6 reactions.
The model file names no subsystems; reactions are grouped by the subsystem or pathway that their identifiers have in BiGG, VMH, KEGG or MetaCyc, so a group may be only a fragment of its pathway.

- H2O + trans-2-Enoyl-OPC8-CoA => 3-Hydroxy-OPC8-CoA in the cytosol. rxn07679 (EC 4.2.1.17, 4.2.1.74), no gene assigned.
- NADH + H+ + 3-Oxo-OPC8-CoA => NAD + 3-Hydroxy-OPC8-CoA in the cytosol. rxn07680 (EC 1.1.1.35, 1.1.1.211), no gene assigned.
- H2O + trans-2-Enoyl-OPC6-CoA => 3-Hydroxy-OPC6-CoA in the cytosol. rxn07683 (EC 4.2.1.17, 4.2.1.74), no gene assigned.
- NADH + H+ + 3-Oxo-OPC6-CoA => NAD + 3-Hydroxy-OPC6-CoA in the cytosol. rxn07684 (EC 1.1.1.35, 1.1.1.211), no gene assigned.
- H2O + trans-2-Enoyl-OPC4-CoA => 3-Hydroxy-OPC4-CoA in the cytosol. rxn07687 (EC 4.2.1.17, 4.2.1.74), no gene assigned.
- NADH + H+ + 3-Oxo-OPC4-CoA => NAD + 3-Hydroxy-OPC4-CoA in the cytosol. rxn07688 (EC 1.1.1.35, 1.1.1.211), no gene assigned.